Lysine biosynthesis in an organism or community that the file does not name
Subsystem of bin9.mdl (vicru93/Community-scale-metabolic-modelling-in-AD), a genome-scale metabolic model of an organism or community that the file does not name. It holds 15 reactions and 14 genes.
The model file names no subsystems; reactions are grouped by the subsystem or pathway that their identifiers have in BiGG, VMH, KEGG or MetaCyc, so a group may be only a fragment of its pathway.

1. (1R,2S)-1-hydroxybutane-1,2,4-tricarboxylate:NAD+ oxidoreductase (decarboxylating), EC 1.1.1.286, 1.1.1.87
   NAD + Homoisocitrate → NADH + CO2 + 2-Oxoadipate  (cytosol)
   Genes: bin9_SPAdes_re-assembly_contigs.fa_assembly.RAST.CDS.782_mRNA and bin9_SPAdes_re-assembly_contigs.fa_assembly.RAST.CDS.782
   Rhea 11903, 11901; KEGG R01934; MetaNetX MNXR107239, MNXR139078

2. Homoisocitrate hydro-lyase, EC 4.2.1.36, 4.2.1.114
   Homoisocitrate ⇌ H2O + cis-Homoaconitate  (cytosol)
   Genes: bin9_SPAdes_re-assembly_contigs.fa_assembly.RAST.CDS.2074_mRNA and bin9_SPAdes_re-assembly_contigs.fa_assembly.RAST.CDS.2074
   Rhea 15488, 15487; KEGG R04371; MetaNetX MNXR138505, MNXR100552

3. 2-Hydroxybutane-1,2,4-tricarboxylate hydro-lyase, EC 4.2.1.114
   Homocitrate ⇌ H2O + cis-Homoaconitate  (cytosol)
   Genes: bin9_SPAdes_re-assembly_contigs.fa_assembly.RAST.CDS.2074_mRNA and bin9_SPAdes_re-assembly_contigs.fa_assembly.RAST.CDS.2074
   Rhea 26102, 26104; KEGG R03444; MetaNetX MNXR108174, MNXR141287

4. L-aspartate-4-semialdehyde hydro-lyase [adding pyruvate and cyclizing; (2S,4S)-4-hydroxy-2,3,4,5-tetrahydrodipicolinate-forming], EC 4.3.3.7
   Pyruvate + L-Aspartate4-semialdehyde → H2O + H+ + (2S,4S)-4-Hydroxy-2,3,4,5-tetrahydrodipicolinate  (cytosol)
   Genes: bin9_SPAdes_re-assembly_contigs.fa_assembly.RAST.CDS.1792 and bin9_SPAdes_re-assembly_contigs.fa_assembly.RAST.CDS.1792_mRNA
   KEGG R10147; MetaNetX MNXR113514

5. 2,3,4,5-tetrahydrodipicolinate:NADP+ 4-oxidoreductase
   H2O + NADP + tetrahydrodipicolinate ⇌ NADPH + H+ + (2S,4S)-4-Hydroxy-2,3,4,5-tetrahydrodipicolinate  (cytosol)
   Genes: bin9_SPAdes_re-assembly_contigs.fa_assembly.RAST.CDS.1791_mRNA and bin9_SPAdes_re-assembly_contigs.fa_assembly.RAST.CDS.1791
   KEGG R04199

6. 2,3,4,5-tetrahydrodipicolinate:NAD+ 4-oxidoreductase, EC 1.17.1.8
   H2O + NAD + tetrahydrodipicolinate ⇌ NADH + H+ + (2S,4S)-4-Hydroxy-2,3,4,5-tetrahydrodipicolinate  (cytosol)
   Genes: bin9_SPAdes_re-assembly_contigs.fa_assembly.RAST.CDS.1791_mRNA and bin9_SPAdes_re-assembly_contigs.fa_assembly.RAST.CDS.1791
   KEGG R04198

7. rxn03012, EC 3.5.99.-
   L-2-Amino-6-oxopimelate → H2O + H+ + tetrahydrodipicolinate  (cytosol)
   Rhea 24798, 24800; KEGG R04336; MetaNetX MNXR108820, MNXR139271

8. 2,3,4,5-Tetrahydrodipicolinate:NADP+ oxidoreductase, EC 1.3.1.26
   NADP + tetrahydrodipicolinate ⇌ NADPH + H+ + Dihydrodipicolinate  (cytosol)
   Genes: bin9_SPAdes_re-assembly_contigs.fa_assembly.RAST.CDS.1791_mRNA and bin9_SPAdes_re-assembly_contigs.fa_assembly.RAST.CDS.1791
   Rhea 35334; KEGG R04199; MetaNetX MNXR139260, MNXR142020

9. Acetyl-CoA:L-2,3,4,5-tetrahydrodipicolinate N2-acetyltransferase, EC 2.3.1.89
   H2O + Acetyl-CoA + tetrahydrodipicolinate → CoA + L-2-Acetamido-6-oxopimelate  (cytosol)
   Rhea 13086, 13088; KEGG R04364; MetaNetX MNXR138054, MNXR95864

10. Acetyl-L,L-diaminopimelate aminotransferase, EC 2.6.1.-
   L-2-Acetamido-6-oxopimelate + L-Glutamate → N-acetyl-LL-2,6-diaminopimelate + 2-Oxoglutarate  (cytosol)
   Rhea 25318, 25317; KEGG R04467; MetaNetX MNXR95434

11. LL-2,6-diaminoheptanedioate:2-oxoglutarate aminotransferase, EC 2.6.1.83
   2-Oxoglutarate + LL-2,6-Diaminopimelate → H2O + L-Glutamate + H+ + tetrahydrodipicolinate  (cytosol)
   Genes: bin9_SPAdes_re-assembly_contigs.fa_assembly.RAST.CDS.1448_mRNA and bin9_SPAdes_re-assembly_contigs.fa_assembly.RAST.CDS.1448
   Rhea 23991; KEGG R07613; MetaNetX MNXR97144, MNXR138205

12. acetyl-CoA:2-oxoglutarate C-acetyltransferase (thioester-hydrolysing, carboxymethyl forming), EC 2.3.3.14, 4.1.3.21
   H2O + Acetyl-CoA + 2-Oxoglutarate → CoA + H+ + Homocitrate  (cytosol)
   Rhea 12932; KEGG R00271; MetaNetX MNXR141692, MNXR106445

13. N6-Acetyl-LL-2,6-diaminoheptanedioate amidohydrolase, EC 3.5.1.47
   H2O + N-acetyl-LL-2,6-diaminopimelate → Acetate + LL-2,6-Diaminopimelate  (cytosol)
   Rhea 20408, 20406; KEGG R02733; MetaNetX MNXR97140

14. LL-2,6-Diaminoheptanedioate 2-epimerase, EC 5.1.1.7
   LL-2,6-Diaminopimelate ⇌ meso-2,6-Diaminopimelate  (cytosol)
   Genes: bin9_SPAdes_re-assembly_contigs.fa_assembly.RAST.CDS.42_mRNA and bin9_SPAdes_re-assembly_contigs.fa_assembly.RAST.CDS.42
   Rhea 15396; KEGG R02735; MetaNetX MNXR97143

15. meso-2,6-diaminoheptanedioate carboxy-lyase (L-lysine-forming), EC 4.1.1.20
   H+ + meso-2,6-Diaminopimelate → CO2 + L-Lysine  (cytosol)
   Genes: bin9_SPAdes_re-assembly_contigs.fa_assembly.RAST.CDS.41 and bin9_SPAdes_re-assembly_contigs.fa_assembly.RAST.CDS.41_mRNA
   Rhea 15104, 15102; KEGG R00451; MetaNetX MNXR97141